SRR9274796.asm1 (Gibbons-Lab/2021_microbiome_course_data): Transport, Outer Membrane Porin
Organism: an organism or community that the file does not name
77 reactions and 1 gene.
The model file names no subsystems; reactions are grouped by the subsystem or pathway that their identifiers have in BiGG, VMH, KEGG or MetaCyc, so a group may be only a fragment of its pathway.

- 4-Aminobutanoate [extracellular space] <=> 4-Aminobutanoate [periplasm]. 4-aminobutyrate transport via diffusion (extracellular to periplasm), no gene assigned.
- N-Acetyl-D-glucosamine [extracellular space] <=> N-Acetyl-D-glucosamine [periplasm]. N-Acetyl-D-glucosamine transport via diffusion (extracellular to periplasm), no gene assigned.
- Adenine [extracellular space] <=> Adenine [periplasm]. Adenine transport via diffusion (extracellular to periplasm), no gene assigned.
- 2-Aminoethylphosphonate [extracellular space] <=> 2-Aminoethylphosphonate [periplasm]. AEP transport via diffusion extracellular to periplasm, no gene assigned.
- 2-Oxoglutarate [extracellular space] <=> 2-Oxoglutarate [periplasm]. Alpha-ketoglutarate transport via diffusion (extracellular to periplasm), no gene assigned.
- L-Alanine [extracellular space] <=> L-Alanine [periplasm]. L-alanine transport via diffusion (extracellular to periplasm), no gene assigned.
- N-Acetyl-D-glucosamine(anhydrous)N-Acetylmuramic acid [extracellular space] <=> N-Acetyl-D-glucosamine(anhydrous)N-Acetylmuramic acid [periplasm]. GlcNAc-anhMurNAc transport via diffusion (extracellular to periplasm), no gene assigned.
- Arbutin [extracellular space] => Arbutin [periplasm]. Arbutin transport via diffusion (extracellular to periplasm), no gene assigned.
- L-Arabinose [extracellular space] <=> L-Arabinose [periplasm]. L-arabinose transport via diffusion (extracellular to periplasm), no gene assigned.
- L-Arginine [extracellular space] <=> L-Arginine [periplasm]. L-arginine transport via diffusion (extracellular to periplasm), no gene assigned.
- L-Asparagine [extracellular space] <=> L-Asparagine [periplasm]. L-asparagine transport via diffusion (extracellular to periplasm), no gene assigned.
- Arsenite [extracellular space] <=> Arsenite [periplasm]. Arsenite transport via diffusion (extracellular to periplasm), no gene assigned.
- Beta-Alanine [extracellular space] <=> Beta-Alanine [periplasm]. Beta-alanine transport via diffusion (extracellular to periplasm), no gene assigned.
- Cadmium [extracellular space] <=> Cadmium [periplasm]. Cadmium (Cd+2) transport via diffusion (extracellular to periplasm), no gene assigned.
- N,N'-diacetylchitobiose [extracellular space] <=> N,N'-diacetylchitobiose [periplasm]. Chitobiose transport via diffusion (extracellular to periplasm), no gene assigned.
- Citrate [extracellular space] <=> Citrate [periplasm]. Citrate transport via diffusion (extracellular to periplasm), no gene assigned.
- Cellobiose [extracellular space] <=> Cellobiose [periplasm]. Cellobiose transport transport via diffusion extracellular to periplasm, no gene assigned.
- Chloride [extracellular space] <=> Chloride [periplasm]. Chloride (Cl-1) transport via diffusion (extracellular to periplasm), no gene assigned.
- Chloramphenicol [extracellular space] <=> Chloramphenicol [periplasm]. Chloramphenicol transport via diffusion (extracellular to periplasm), no gene assigned.
- CO2 [extracellular space] <=> CO2 [periplasm]. CO2 transport via diffusion (extracellular to periplasm), spontaneous (no gene).
- L-Carnitine [extracellular space] <=> L-Carnitine [periplasm]. L-carnitine transport via diffusion (extracellular to periplasm), no gene assigned.
- 1,5-Diaminopentane [extracellular space] <=> 1,5-Diaminopentane [periplasm]. 1,5-Diaminopentane transport via diffusion (extracellular to periplasm), no gene assigned.
- Decanoate (n-C10:0) [extracellular space] <=> Decanoate (n-C10:0) [periplasm]. Decanoate transport via diffusion (extracellular to periplasm), no gene assigned.
- D-Serine [extracellular space] <=> D-Serine [periplasm]. D-serine transport via diffusion (extracellular to periplasm), no gene assigned.
- Ethanolamine [extracellular space] <=> Ethanolamine [periplasm]. Ethanolamine transport via diffusion (extracellular), no gene assigned.
- Fe2+ [extracellular space] <=> Fe2+ [periplasm]. Iron (II) transport via diffusion (extracellular to periplasm), no gene assigned.
- Iron (Fe3+) [extracellular space] <=> Iron (Fe3+) [periplasm]. Iron (III) transport via diffusion (extracellular to periplasm), no gene assigned.
- Sn-Glycero-3-phosphocholine [extracellular space] <=> Sn-Glycero-3-phosphocholine [periplasm]. Glycero-3-phosphocholine transport via diffusion (extracellular to periplasm), no gene assigned.
- Sn-Glycero-3-phosphoethanolamine [extracellular space] <=> Sn-Glycero-3-phosphoethanolamine [periplasm]. Glycero-3-phosphoethanolamine transport via diffusion (extracellular to periplasm), no gene assigned.
- Sn-Glycero-3-phospho-1-inositol [extracellular space] <=> Sn-Glycero-3-phospho-1-inositol [periplasm]. Glycero-3-phospho-1-inositol transport via diffusion (extracellular to periplasm), no gene assigned.
- Glycerophosphoserine [extracellular space] <=> Glycerophosphoserine [periplasm]. Glycerophosphserine transport via diffusion (extracellular to periplasm), no gene assigned.
- D-Galactose [extracellular space] <=> D-Galactose [periplasm]. D-galactose transport via diffusion (extracellular to periplasm), no gene assigned.
- L-Glutamine [extracellular space] <=> L-Glutamine [periplasm]. L-glutamine transport via diffusion (extracellular to periplasm), no gene assigned.
- Glycine betaine [extracellular space] <=> Glycine betaine [periplasm]. Glycine betaine transport via diffusion (extracellular to periplasm), no gene assigned.
- H2O [extracellular space] <=> H2O [periplasm]. H2O transport via diffusion (extracellular to periplasm), spontaneous (no gene).
- L-Histidine [extracellular space] <=> L-Histidine [periplasm]. L-histidine transport via diffusion (extracellular to periplasm), no gene assigned.
- L-Homoserine [extracellular space] <=> L-Homoserine [periplasm]. L-homoserine transport via diffusion (extracellular to periplasm), no gene assigned.
- Hexanoate (n-C6:0) [extracellular space] <=> Hexanoate (n-C6:0) [periplasm]. Hexanoate transport via diffusion (extracellular to periplasm), no gene assigned.
- Isocitrate [extracellular space] <=> Isocitrate [periplasm]. Citrate transport via diffusion extracellular to periplasm, no gene assigned.
- L-alanine-L-glutamate [extracellular space] <=> L-alanine-L-glutamate [periplasm]. L-alanyl-L-glutamate transport via diffusion (extracellular to periplasm), no gene assigned.
- Lactose [extracellular space] <=> Lactose [periplasm]. Lactose transport via diffusion (extracellular to periplasm), no gene assigned.
- L-Lysine [extracellular space] <=> L-Lysine [periplasm]. L-lysine transport via diffusion (extracellular to periplasm), no gene assigned.
- D-Mannose [extracellular space] <=> D-Mannose [periplasm]. D-mannose transport via diffusion (extracellular to periplasm), no gene assigned.
- Methanol [extracellular space] <=> Methanol [periplasm]. Methanol transport via diffusion (extracellular to periplasm), spontaneous (no gene).
- D-Methionine [extracellular space] <=> D-Methionine [periplasm]. D-methionine transport via diffusion (extracellular to periplasm), no gene assigned.
- Magnesium [extracellular space] <=> Magnesium [periplasm]. Magnesium (Mg+2) transport via diffusion (extracellular to periplasm), no gene assigned.
- S-Methyl-L-methionine [extracellular space] <=> S-Methyl-L-methionine [periplasm]. S-methyl-L-methionine transport via diffusion (extracellular to periplasm), no gene assigned.
- Ammonium [extracellular space] <=> Ammonium [periplasm]. Ammonia transport via diffusion (extracellular to periplasm), spontaneous (no gene).
- Nitrite [extracellular space] <=> Nitrite [periplasm]. Nitrite transport via diffusion (extracellular to periplasm), no gene assigned.
- Nitrate [extracellular space] <=> Nitrate [periplasm]. Nitrate transport via diffusion (extracellular to periplasm), no gene assigned.
- O2 [extracellular space] <=> O2 [periplasm]. Oxygen transport via diffusion (extracellular to periplasm), spontaneous (no gene).
- Octanoate (n-C8:0) [extracellular space] <=> Octanoate (n-C8:0) [periplasm]. Octanoate transport via diffusion (extracellular to periplasm), no gene assigned.
- Ornithine [extracellular space] <=> Ornithine [periplasm]. Ornithine transport via diffusion (extracellular to periplasm), no gene assigned.
- Phenylacetaldehyde [extracellular space] <=> Phenylacetaldehyde [periplasm]. Phenethylacetaldehyde transport via diffusion (extracellular to periplasm), no gene assigned.
- Phenethylamine [extracellular space] <=> Phenethylamine [periplasm]. Phenethylamine transport via diffusion (extracellular to periplasm), no gene assigned.
- L-Phenylalanine [extracellular space] <=> L-Phenylalanine [periplasm]. L-phenylalanine transport via diffusion (extracellular to periplasm), no gene assigned.
- Propionate (n-C3:0) [extracellular space] <=> Propionate (n-C3:0) [periplasm]. Propionate transport via diffusion, no gene assigned.
- L-Proline [extracellular space] <=> L-Proline [periplasm]. L-proline transport via diffusion (extracellular to periplasm), no gene assigned.
- Putrescine [extracellular space] <=> Putrescine [periplasm]. Putrescine transport via diffusion (extracellular to periplasm), no gene assigned.
- Raffinose [extracellular space] <=> Raffinose [periplasm]. Raffinose transport transport via diffusion extracellular to periplasm, no gene assigned.
- D-Ribose [extracellular space] <=> D-Ribose [periplasm]. Ribose transport via diffusion (extracellular to periplasm), no gene assigned.
- Selenate [extracellular space] <=> Selenate [periplasm]. Selenate transport via diffusion (extracellular to periplasm), no gene assigned.
- L-Serine [extracellular space] <=> L-Serine [periplasm]. L-serine transport via diffusion (extracellular to periplasm), no gene assigned.
- Shikimate [extracellular space] <=> Shikimate [periplasm]. Shikimate transport via diffusion (extracellular to periplasm), no gene assigned.
- Selenite [extracellular space] <=> Selenite [periplasm]. Selenite transport via diffusion (extracellular to periplasm), no gene assigned.
- Sulfite [extracellular space] <=> Sulfite [periplasm]. Sulfite transport via diffusion (extracellular to periplasm), no gene assigned.
- Sulfate [extracellular space] <=> Sulfate [periplasm]. Sulfate transport via diffusion (extracellular to periplasm), no gene assigned.
- Sucrose [extracellular space] <=> Sucrose [periplasm]. Sucrose transport transport via diffusion (extracellular to periplasm), no gene assigned.
- Sucrose [periplasm] => Sucrose [cytosol]. Sucrose transport via permease, encoded by k141_17_62.
- Tetrathionate [extracellular space] <=> Tetrathionate [periplasm]. Tetrathionate transport via diffusion extracellular to periplasm, no gene assigned.
- Trehalose [extracellular space] <=> Trehalose [periplasm]. Trehalose transport via diffusion (extracellular to periplasm), no gene assigned.
- L-Tryptophan [extracellular space] <=> L-Tryptophan [periplasm]. L-tryptophan transport via diffusion (extracellular to periplasm), no gene assigned.
- L-Tyrosine [extracellular space] <=> L-Tyrosine [periplasm]. L-tyrosine transport via diffusion (extracellular to periplasm), no gene assigned.
- Urate [extracellular space] <=> Urate [periplasm]. Uric acid transport, no gene assigned.
- Uracil [extracellular space] <=> Uracil [periplasm]. Uracil transport via diffusion (extracellular to periplasm), no gene assigned.
- Xanthine [extracellular space] <=> Xanthine [periplasm]. Xanthine transport via diffusion (extracellular to periplasm), no gene assigned.
- D-Xylose [extracellular space] <=> D-Xylose [periplasm]. D-xylose transport via diffusion (extracellular to periplasm), no gene assigned.